Cardiolipin Biosynthesis CL(i-13:0/i-15:0/i-14:0/i-16:0) (SMP0058017, PW058942)

Organism: Homo sapiens
Category: Disease

Summary
Cardiolipin (CL) is an important component of the inner mitochondrial membrane where it constitutes about 20% of the total lipid composition. It is essential for the optimal function of numerous enzymes that are involved in mitochondrial energy metabolism. (Wikipedia) Cardiolipin biosynthesis occurs mainly in the mitochondria, but there also exists an alternative synthesis route for CDP-diacylglycerol that takes place in the endoplasmic reticulum. This second route may supplement this pathway. All membrane-localized enzymes are coloured dark green in the image. First, dihydroxyacetone phosphate (or glycerone phosphate) from glycolysis is used by the cytosolic enzyme glycerol-3-phosphate dehydrogenase [NAD(+)] to synthesize sn-glycerol 3-phosphate. Second, the mitochondrial outer membrane enzyme glycerol-3-phosphate acyltransferase esterifies an acyl-group to the sn-1 position of sn-glycerol 3-phosphate to form 1-acyl-sn-glycerol 3-phosphate (lysophosphatidic acid or LPA). Third, the enzyme 1-acyl-sn-glycerol-3-phosphate acyltransferase converts LPA into phosphatidic acid (PA or 1,2-diacyl-sn-glycerol 3-phosphate) by esterifying an acyl-group to the sn-2 position of the glycerol backbone. PA is then transferred to the inner mitochondrial membrane to continue cardiolipin synthesis. Fourth, magnesium-dependent phosphatidate cytidylyltransferase catalyzes the conversion of PA into CDP-diacylglycerol. Fifth, CDP-diacylglycerol--glycerol-3-phosphate 3-phosphatidyltransferase synthesizes phosphatidylglycerophosphate (PGP). Sixth, phosphatidylglycerophosphatase and protein-tyrosine phosphatase dephosphorylates PGP to form phosphatidylglycerol (PG). Last, cardiolipin synthase catalyzes the synthesis of cardiolipin by transferring a phosphatidyl group from a second CDP-diacylglycerol to PG. It requires a divalent metal cation cofactor. Newly synthesized cardiolipins undergo remodeling, a process carried out by the enzyme tafazzin. A mutated tafazzin gene disrupts this post-synthetic remodeling and causes Barth syndrome (BTHS), an X-linked human disease (PMID: 16973164). BTHS patients seem to lack acyl specificity and consequently, many potential cardiolipin species can exist (PMID: 16226238).

Reactions and transport
1. NADH + Dihydroxyacetone phosphate + Hydrogen Ion => NAD + Glycerol 3-phosphate; catalyst: Glycerol-3-phosphate dehydrogenase [NAD(+)], cytoplasmic (GPD1)
2. Isotridecanoyl-CoA + Glycerol 3-phosphate => Coenzyme A + LPA(i-13:0/0:0); catalyst: Glycerol-3-phosphate acyltransferase 1, mitochondrial (GPAM)
3. LPA(i-13:0/0:0) + Isopentadecanoyl-CoA => Coenzyme A + PA(i-13:0/i-15:0); catalyst: 1-acyl-sn-glycerol-3-phosphate acyltransferase epsilon (AGPAT5)
4. PA(i-13:0/i-15:0) + Cytidine triphosphate => CDP-DG(i-13:0/i-15:0) + Pyrophosphate; catalyst: Phosphatidate cytidylyltransferase 2 (CDS2); EC 2.7.7.41
5. CDP-DG(i-13:0/i-15:0) + Glycerol 3-phosphate => Cytidine monophosphate + PGP(i-13:0/i-15:0); catalyst: CDP-diacylglycerol--glycerol-3-phosphate 3-phosphatidyltransferase, mitochondrial (PGS1); EC 2.7.8.5
6. Water + PGP(i-13:0/i-15:0) => PG(i-13:0/i-15:0) + Phosphate; catalyst: Phosphatidylglycerophosphatase and protein-tyrosine phosphatase 1 (PTPMT1)
7. PG(i-13:0/i-15:0) + CDP-DG(i-14:0/i-16:0) => Cytidine monophosphate + CL(i-13:0/i-15:0/i-14:0/i-16:0); catalyst: Cardiolipin synthase (CRLS1)

Linked pathways
Glycolysis via Dihydroxyacetone phosphate

Proteins
Phosphatidate cytidylyltransferase 2 (CDS2, O95674); Cardiolipin synthase (CRLS1, Q9UJA2); CDP-diacylglycerol--glycerol-3-phosphate 3-phosphatidyltransferase, mitochondrial (PGS1, Q32NB8); Glycerol-3-phosphate acyltransferase 1, mitochondrial (GPAM, Q9HCL2); Glycerol-3-phosphate dehydrogenase [NAD(+)], cytoplasmic (GPD1, P21695); Phosphatidylglycerophosphatase and protein-tyrosine phosphatase 1 (PTPMT1, Q8WUK0); 1-acyl-sn-glycerol-3-phosphate acyltransferase epsilon (AGPAT5, Q9NUQ2)

Metabolites
CDP-DG(i-13:0/i-15:0); CDP-DG(i-14:0/i-16:0); CL(i-13:0/i-15:0/i-14:0/i-16:0); Coenzyme A; Cytidine monophosphate; Cytidine triphosphate; Dihydroxyacetone phosphate; Glycerol 3-phosphate; Hydrogen Ion; Isopentadecanoyl-CoA; Isotridecanoyl-CoA; LPA(i-13:0/0:0); NAD; NADH; PA(i-13:0/i-15:0); PG(i-13:0/i-15:0); PGP(i-13:0/i-15:0); Phosphate; Pyrophosphate; Water

References
PMID 16678169, PMID 21173190, PMID 22409430, PMID 18238778, PMID 16460752, PMID 24549054, PMID 7772607, PMID 14702039, PMID 17974005